Peptidoglycan biosynthesis in Burkholderia pseudomallei (strain 668)
Subsystem of Path2Models BMID000000141060, a genome-scale metabolic model of Burkholderia pseudomallei (strain 668). It holds 14 reactions and 24 genes.
The model assigns no subsystems; reactions are grouped by the KEGG pathway of their KEGG reaction, so a group may be only a fragment of its pathway. Arrows are two-way because the pipeline did not curate directions.

1. UDP-N-acetylmuramoyl-L-alanyl-D-glutamyl-meso-2,6-diaminoheptanedioate:D-alanyl-D-alanine ligase(ADP-forming), EC 6.3.2.10, 6.3.2.15
   H(+) + UDP-N-acetylmuramoyl-L-alanyl-D-glutamyl-6-carboxy-L-lysyl-D-alanyl-D-alanine + ADP + phosphate <=> UDP-N-acetylmuramoyl-L-alanyl-D-gamma-glutamyl-meso-2,6-diaminoheptanedioate(4-) + ATP + D-alanyl-D-alanine  (intracellular)
   Genes: BURPS668_3529 or MetaCyc_GJ9C_3522_MONOMER

2. D-alanine:D-alanine ligase (ADP-forming), EC 6.3.2.4
   H(+) + D-alanyl-D-alanine + ADP + phosphate <=> 2 D-alanine zwitterion + ATP  (intracellular)
   Genes: BURPS668_3523 or MetaCyc_GJ9C_3516_MONOMER

3. UDP-N-acetylmuramoyl-L-alanyl-D-glutamyl-L-lysine:alanyl-D-alanine ligase (ADP-forming), EC 6.3.2.10
   H(+) + ADP + UDP-N-acetyl-alpha-D-muramoyl-L-alanyl-gamma-D-glutamyl-L-lysyl-D-alanyl-D-alanine + phosphate <=> ATP + D-alanyl-D-alanine + UDP-N-acetylmuramoyl-L-alanyl-D-gamma-glutamyl-L-lysine(3-)  (intracellular)
   Genes: BURPS668_3529

4. UDP-N-acetylmuramoyl-L-alanyl-D-glutamate:(L)-meso-2,6-diaminoheptanedioate gamma-ligase (ADP-forming), EC 6.3.2.13
   H(+) + UDP-N-acetylmuramoyl-L-alanyl-D-gamma-glutamyl-meso-2,6-diaminoheptanedioate(4-) + ADP + phosphate <=> ATP + meso-2,6-diaminopimelic acid dizwitterion + UDP-N-acetylmuramoyl-L-alanyl-D-glutamate(4-)  (intracellular)
   Genes: BURPS668_3530 or MetaCyc_GJ9C_3523_MONOMER

5. UDP-N-acetylmuramoyl-L-alanine:D-glutamate ligase(ADP-forming), EC 6.3.2.9
   H(+) + ADP + phosphate + UDP-N-acetylmuramoyl-L-alanyl-D-glutamate(4-) <=> UDP-N-acetylmuramoyl-L-alaninate(3-) + ATP + D-glutamate  (intracellular)
   Genes: BURPS668_3527 or MetaCyc_GJ9C_3520_MONOMER

6. UDP-N-acetylmuramate:L-alanine ligase (ADP-forming), EC 6.3.2.8
   H(+) + UDP-N-acetylmuramoyl-L-alaninate(3-) + ADP + phosphate <=> ATP + L-alanine zwitterion + UDP-N-acetyl-alpha-D-muramate  (intracellular)
   Genes: BURPS668_3524 or MetaCyc_GJ9C_3517_MONOMER

7. UDP-N-acetylmuramate:NADP+ oxidoreductase, EC 1.1.1.158
   H(+) + NADH(2-) + UDP-N-acetyl-3-O-(1-carboxylatovinyl)-alpha-D-glucosamine <=> UDP-N-acetyl-alpha-D-muramate + NAD(+)  (intracellular)
   Genes: BURPS668_0916

8. UDP-N-acetylmuramate:NADP+ oxidoreductase, EC 1.1.1.158
   H(+) + UDP-N-acetyl-3-O-(1-carboxylatovinyl)-alpha-D-glucosamine + NADPH <=> NADP(+) + UDP-N-acetyl-alpha-D-muramate  (intracellular)
   Genes: BURPS668_0916 or MetaCyc_GJ9C_915_MONOMER

9. undecaprenyl-diphosphate phosphohydrolase, EC 3.6.1.27
   H2O + Undecaprenyl diphosphate <=> H(+) + ditrans,octacis-undecaprenyl phosphate + phosphate  (intracellular)
   Genes: BURPS668_1513 or BURPS668_3057 or MetaCyc_GJ9C_1511_MONOMER or MetaCyc_GJ9C_3050_MONOMER

10. UDPMurAc(oyl-L-Ala-D-gamma-Glu-L-Lys-D-Ala-D-Ala):undecaprenyl-phosphate phospho-N-acetylmuramoyl-pentapeptide-transferase, EC 2.7.8.13
   undecaprenyldiphosphonato-N-acetylmuramoyl-L-alanyl-D-gamma-glutamyl-L-lysyl-D-alanyl-D-alanine + UMP(2-) <=> UDP-N-acetyl-alpha-D-muramoyl-L-alanyl-gamma-D-glutamyl-L-lysyl-D-alanyl-D-alanine + ditrans,octacis-undecaprenyl phosphate  (intracellular)
   Genes: BURPS668_3528

11. UDP-N-acetylmuramoyl-L-alanyl-gamma-D-glutamyl-meso-2,6-diaminopimeloyl-D-alanyl-D-alanine:undecaprenyl-phosphate phospho-N-acetylmuramoyl-pentapeptide-transferase, EC 2.7.8.13
   UDP-N-acetylmuramoyl-L-alanyl-D-glutamyl-6-carboxy-L-lysyl-D-alanyl-D-alanine + ditrans,octacis-undecaprenyl phosphate <=> N-acetylmuramoyl-L-alanyl-D-glutamyl-meso-2,6-diaminopimelyl-D-alanyl-D-alanine-diphosphoundecaprenol + UMP(2-)  (intracellular)
   Genes: BURPS668_3528 or MetaCyc_GJ9C_3521_MONOMER

12. UDP-N-acetyl-D-glucosamine:undecaprenyl-diphospho-N-acetylmuramoyl-L-alanyl-gamma-D-glutamyl-meso-2,6-diaminopimeloyl-D-alanyl-D-alanine 4-beta-N-acetylglucosaminlytransferase, EC 2.4.1.227
   H(+) + N-acetylmuramoyl-L-alanyl-D-glutamyl-meso-2,6-diaminopimelyl-D-alanyl-D-alanine-diphosphoundecaprenyl-N-acetylglucosamine + UDP <=> N-acetylmuramoyl-L-alanyl-D-glutamyl-meso-2,6-diaminopimelyl-D-alanyl-D-alanine-diphosphoundecaprenol + UDP-N-acetyl-alpha-D-glucosamine(2-)  (intracellular)
   Genes: BURPS668_3525 or MetaCyc_GJ9C_3518_MONOMER

13. Phosphoenolpyruvate:UDP-N-acetyl-D-glucosamine 1-carboxyvinyl-transferase, EC 2.5.1.7
   UDP-N-acetyl-alpha-D-glucosamine(2-) + phosphoenolpyruvate <=> UDP-N-acetyl-3-O-(1-carboxylatovinyl)-alpha-D-glucosamine + phosphate  (intracellular)
   Genes: BURPS668_3668 or BURPS668_A1443 or MetaCyc_GJ9C_5400_MONOMER or MetaCyc_GJ9C_3661_MONOMER

14. UDP-N-acetyl-D-glucosamine:N-acetyl-alpha-D-muramyl(oyl-L-Ala-gamma-D-Glu-L-Lys-D-Ala-D-Ala)-diphosphoundecaprenol 4-beta-N-acetylglucosaminlytransferase, EC 2.4.1.227
   H(+) + undecaprenyldiphosphonato-N-acetyl-(N-acetylglucosaminyl)muramoyl-L-alanyl-gamma-D-glutamyl-L-lysyl-D-alanyl-D-alanine + UDP <=> undecaprenyldiphosphonato-N-acetylmuramoyl-L-alanyl-D-gamma-glutamyl-L-lysyl-D-alanyl-D-alanine + UDP-N-acetyl-alpha-D-glucosamine(2-)  (intracellular)
   Genes: BURPS668_3525 or MetaCyc_GJ9C_3518_MONOMER

Genes: BURPS668_3529, MetaCyc_GJ9C_3522_MONOMER, BURPS668_3530, MetaCyc_GJ9C_3523_MONOMER, BURPS668_3524, MetaCyc_GJ9C_3517_MONOMER, BURPS668_3527, MetaCyc_GJ9C_3520_MONOMER, BURPS668_3523, MetaCyc_GJ9C_3516_MONOMER, BURPS668_3668, BURPS668_A1443, MetaCyc_GJ9C_5400_MONOMER, MetaCyc_GJ9C_3661_MONOMER, BURPS668_0916, MetaCyc_GJ9C_915_MONOMER, BURPS668_1513, BURPS668_3057, MetaCyc_GJ9C_1511_MONOMER, MetaCyc_GJ9C_3050_MONOMER, BURPS668_3525, MetaCyc_GJ9C_3518_MONOMER, BURPS668_3528, MetaCyc_GJ9C_3521_MONOMER